Peptidoglycan biosynthesis in Shigella sonnei (strain Ss046)
Subsystem of Path2Models BMID000000140468, a genome-scale metabolic model of Shigella sonnei (strain Ss046). It holds 14 reactions and 23 genes.
The model assigns no subsystems; reactions are grouped by the KEGG pathway of their KEGG reaction, so a group may be only a fragment of its pathway. Arrows are two-way because the pipeline did not curate directions.

1. UDP-N-acetylmuramoyl-L-alanyl-D-glutamyl-meso-2,6-diaminoheptanedioate:D-alanyl-D-alanine ligase(ADP-forming) (MNXR5251_i), EC 6.3.2.10, 6.3.2.15
   H(+) + UDP-N-acetylmuramoyl-L-alanyl-D-glutamyl-6-carboxy-L-lysyl-D-alanyl-D-alanine + ADP + phosphate <=> UDP-N-acetylmuramoyl-L-alanyl-D-gamma-glutamyl-meso-2,6-diaminoheptanedioate(4-) + ATP + D-alanyl-D-alanine  (intracellular)
   Genes: SSON_0094 or MetaCyc_GJJF_93_MONOMER

2. D-alanine:D-alanine ligase (ADP-forming) (MNXR614_i), EC 6.3.2.4
   H(+) + D-alanyl-D-alanine + ADP + phosphate <=> 2 D-alanine zwitterion + ATP  (intracellular)
   Genes: SSON_0100 or SSON_0356 or MetaCyc_GJJF_99_MONOMER or MetaCyc_GJJF_355_MONOMER

3. UDP-N-acetylmuramoyl-L-alanyl-D-glutamyl-L-lysine:alanyl-D-alanine ligase (ADP-forming) (MNXR56012_i), EC 6.3.2.10
   H(+) + ADP + UDP-N-acetyl-alpha-D-muramoyl-L-alanyl-gamma-D-glutamyl-L-lysyl-D-alanyl-D-alanine + phosphate <=> ATP + D-alanyl-D-alanine + UDP-N-acetylmuramoyl-L-alanyl-D-gamma-glutamyl-L-lysine(3-)  (intracellular)
   Genes: SSON_0094

4. UDP-N-acetylmuramoyl-L-alanyl-D-glutamate:(L)-meso-2,6-diaminoheptanedioate gamma-ligase (ADP-forming) (MNXR5186_i), EC 6.3.2.13
   H(+) + UDP-N-acetylmuramoyl-L-alanyl-D-gamma-glutamyl-meso-2,6-diaminoheptanedioate(4-) + ADP + phosphate <=> ATP + meso-2,6-diaminopimelic acid dizwitterion + UDP-N-acetylmuramoyl-L-alanyl-D-glutamate(4-)  (intracellular)
   Genes: SSON_0093 or MetaCyc_GJJF_92_MONOMER

5. UDP-N-acetylmuramoyl-L-alanine:D-glutamate ligase(ADP-forming) (MNXR5205_i), EC 6.3.2.9
   H(+) + ADP + phosphate + UDP-N-acetylmuramoyl-L-alanyl-D-glutamate(4-) <=> UDP-N-acetylmuramoyl-L-alaninate(3-) + ATP + D-glutamate  (intracellular)
   Genes: SSON_0096 or MetaCyc_GJJF_95_MONOMER

6. UDP-N-acetylmuramate:L-alanine ligase (ADP-forming) (MNXR55986_i), EC 6.3.2.8
   H(+) + UDP-N-acetylmuramoyl-L-alaninate(3-) + ADP + phosphate <=> ATP + L-alanine zwitterion + UDP-N-acetyl-alpha-D-muramate  (intracellular)
   Genes: SSON_0099 or MetaCyc_GJJF_98_MONOMER

7. UDP-N-acetylmuramate:NADP+ oxidoreductase (MNXR56251_i), EC 1.1.1.158
   H(+) + NADH(2-) + UDP-N-acetyl-3-O-(1-carboxylatovinyl)-alpha-D-glucosamine <=> UDP-N-acetyl-alpha-D-muramate + NAD(+)  (intracellular)
   Genes: SSON_4145

8. UDP-N-acetylmuramate:NADP+ oxidoreductase (MNXR55988_i), EC 1.1.1.158
   H(+) + UDP-N-acetyl-3-O-(1-carboxylatovinyl)-alpha-D-glucosamine + NADPH <=> NADP(+) + UDP-N-acetyl-alpha-D-muramate  (intracellular)
   Genes: SSON_4145 or MetaCyc_GJJF_4140_MONOMER

9. undecaprenyl-diphosphate phosphohydrolase (MNXR56541_i), EC 3.6.1.27
   H2O + Undecaprenyl diphosphate <=> H(+) + ditrans,octacis-undecaprenyl phosphate + phosphate  (intracellular)
   Genes: SSON_3194 or MetaCyc_GJJF_823_MONOMER or MetaCyc_GJJF_3189_MONOMER

10. UDPMurAc(oyl-L-Ala-D-gamma-Glu-L-Lys-D-Ala-D-Ala):undecaprenyl-phosphate phospho-N-acetylmuramoyl-pentapeptide-transferase (MNXR59903_i), EC 2.7.8.13
   undecaprenyldiphosphonato-N-acetylmuramoyl-L-alanyl-D-gamma-glutamyl-L-lysyl-D-alanyl-D-alanine + UMP(2-) <=> UDP-N-acetyl-alpha-D-muramoyl-L-alanyl-gamma-D-glutamyl-L-lysyl-D-alanyl-D-alanine + ditrans,octacis-undecaprenyl phosphate  (intracellular)
   Genes: SSON_0095

11. UDP-N-acetylmuramoyl-L-alanyl-gamma-D-glutamyl-meso-2,6-diaminopimeloyl-D-alanyl-D-alanine:undecaprenyl-phosphate phospho-N-acetylmuramoyl-pentapeptide-transferase (MNXR36199_i), EC 2.7.8.13
   UDP-N-acetylmuramoyl-L-alanyl-D-glutamyl-6-carboxy-L-lysyl-D-alanyl-D-alanine + ditrans,octacis-undecaprenyl phosphate <=> N-acetylmuramoyl-L-alanyl-D-glutamyl-meso-2,6-diaminopimelyl-D-alanyl-D-alanine-diphosphoundecaprenol + UMP(2-)  (intracellular)
   Genes: SSON_0095 or MetaCyc_GJJF_94_MONOMER

12. UDP-N-acetyl-D-glucosamine:undecaprenyl-diphospho-N-acetylmuramoyl-L-alanyl-gamma-D-glutamyl-meso-2,6-diaminopimeloyl-D-alanyl-D-alanine 4-beta-N-acetylglucosaminlytransferase (MNXR55985_i), EC 2.4.1.227
   H(+) + N-acetylmuramoyl-L-alanyl-D-glutamyl-meso-2,6-diaminopimelyl-D-alanyl-D-alanine-diphosphoundecaprenyl-N-acetylglucosamine + UDP <=> N-acetylmuramoyl-L-alanyl-D-glutamyl-meso-2,6-diaminopimelyl-D-alanyl-D-alanine-diphosphoundecaprenol + UDP-N-acetyl-alpha-D-glucosamine(2-)  (intracellular)
   Genes: SSON_0098 or MetaCyc_GJJF_97_MONOMER

13. Phosphoenolpyruvate:UDP-N-acetyl-D-glucosamine 1-carboxyvinyl-transferase (MNXR55980_i), EC 2.5.1.7
   UDP-N-acetyl-alpha-D-glucosamine(2-) + phosphoenolpyruvate <=> UDP-N-acetyl-3-O-(1-carboxylatovinyl)-alpha-D-glucosamine + phosphate  (intracellular)
   Genes: SSON_3337 or MetaCyc_GJJF_3332_MONOMER

14. UDP-N-acetyl-D-glucosamine:N-acetyl-alpha-D-muramyl(oyl-L-Ala-gamma-D-Glu-L-Lys-D-Ala-D-Ala)-diphosphoundecaprenol 4-beta-N-acetylglucosaminlytransferase (MNXR55984_i), EC 2.4.1.227
   H(+) + undecaprenyldiphosphonato-N-acetyl-(N-acetylglucosaminyl)muramoyl-L-alanyl-gamma-D-glutamyl-L-lysyl-D-alanyl-D-alanine + UDP <=> undecaprenyldiphosphonato-N-acetylmuramoyl-L-alanyl-D-gamma-glutamyl-L-lysyl-D-alanyl-D-alanine + UDP-N-acetyl-alpha-D-glucosamine(2-)  (intracellular)
   Genes: SSON_0098 or MetaCyc_GJJF_97_MONOMER

Genes: SSON_0094, MetaCyc_GJJF_93_MONOMER, SSON_0093, MetaCyc_GJJF_92_MONOMER, SSON_0099, MetaCyc_GJJF_98_MONOMER, SSON_0096, MetaCyc_GJJF_95_MONOMER, SSON_0100, SSON_0356, MetaCyc_GJJF_99_MONOMER, MetaCyc_GJJF_355_MONOMER, SSON_3337, MetaCyc_GJJF_3332_MONOMER, SSON_4145, MetaCyc_GJJF_4140_MONOMER, SSON_3194, MetaCyc_GJJF_823_MONOMER, MetaCyc_GJJF_3189_MONOMER, SSON_0098, MetaCyc_GJJF_97_MONOMER, SSON_0095, MetaCyc_GJJF_94_MONOMER